bin81.mdl (vicru93/Community-scale-metabolic-modelling-in-AD): genome-scale metabolic model of an organism or community that the file does not name
File bin81.mdl.xml in the GitHub repository vicru93/Community-scale-metabolic-modelling-in-AD.

The model has 954 reactions, 926 metabolites and 823 genes. Metabolites by compartment: cytosol 823, extracellular space 103.
The model file names no subsystems; reactions are grouped by the subsystem or pathway that their identifiers have in BiGG, VMH, KEGG or MetaCyc, so a group may be only a fragment of its pathway.

Subsystems (reactions, genes):
- Exchange and demand reactions: 105, 0
- Reactions with no subsystem: 103, 226
- Glycerophospholipid metabolism: 83, 16
- Pyrimidine metabolism: 62, 51
- Transport: 62, 61
- Purine metabolism: 57, 58
- Fatty acid biosynthesis: 21, 6
- Glycolysis / Gluconeogenesis: 20, 40
- Transport, Inner Membrane: 19, 44
- Galactose metabolism: 17, 22
- Glycine, serine and threonine metabolism: 17, 29
- Valine, leucine and isoleucine degradation: 16, 10
- Porphyrin and chlorophyll metabolism: 16, 4
- Arginine and proline metabolism: 15, 14
- Histidine metabolism: 15, 9
- Starch and sucrose metabolism: 12, 23
- Nicotinate and nicotinamide metabolism: 12, 14
- Lipopolysaccharide biosynthesis: 12, 3
- Alternate Carbon Metabolism: 11, 19
- Folate biosynthesis: 10, 14
- Cysteine and methionine metabolism: 10, 22
- Alanine, aspartate and glutamate metabolism: 10, 10
- Ubiquinone and other terpenoid-quinone biosynthesis: 10, 4
- Amino sugar and nucleotide sugar metabolism: 10, 16
- Pentose phosphate pathway: 9, 16
- Peptidoglycan biosynthesis: 8, 10
- One carbon pool by folate: 8, 8
- Terpenoid backbone biosynthesis: 8, 10
- Methane metabolism: 7, 12
- Pantothenate and CoA biosynthesis: 7, 8
- Pyruvate metabolism: 7, 10
- Lysine biosynthesis: 7, 7
- Streptomycin biosynthesis: 6, 18
- Glyoxylate and dicarboxylate metabolism: 6, 6
- Fatty acid elongation: 6, 3
- Cofactor and Prosthetic Group Biosynthesis: 6, 2
- Fructose and mannose metabolism: 5, 10
- Propanoate metabolism: 5, 10
- Inorganic Ion Transport and Metabolism: 5, 15
- Transport, extracellular: 5, 0
- Pentose and glucuronate interconversions: 4, 7
- superpathway of chorismate metabolism: 4, 1
- Lysine degradation: 4, 8
- Transport, Mitochondrial: 4, 2
- Cell Envelope Biosynthesis: 3, 2
- Carbon fixation in photosynthetic organisms: 3, 5
- Butanoate metabolism: 3, 4
- Tryptophan metabolism: 3, 2
- D-Glutamine and D-glutamate metabolism: 3, 6
- D-Alanine metabolism: 3, 6
- Amino Acid Metabolism: 2, 4
- glycerol-3-phosphate to cytochrome bo oxidase electron transfer: 2, 2
- Cysteine Metabolism: 2, 4
- Inositol phosphate metabolism: 2, 2
- Riboflavin metabolism: 2, 1
- Citrate cycle (TCA cycle): 2, 7
- Lipoic acid metabolism: 2, 2
- Nitrogen metabolism: 2, 2
- Oxidative Phosphorylation: 2, 2
- Glutathione metabolism: 2, 2
- Sulfur metabolism: 2, 1
- Glycerolipid metabolism: 2, 6
- Vitamin B6 metabolism: 2, 6
- Nucleotide Salvage Pathway: 2, 2
- molybdenum cofactor biosynthesis: 2, 5
- Transport, Outer Membrane Porin: 2, 2
- Transport, Endoplasmic Reticular: 2, 0
- Valine, leucine and isoleucine biosynthesis: 2, 0
- Threonine and Lysine Metabolism: 2, 0
- Phenylalanine, tyrosine and tryptophan biosynthesis: 2, 0
- Biosynthesis of siderophore group nonribosomal peptides: 1, 2
- Benzoate degradation: 1, 2
- (aminomethyl)phosphonate degradation: 1, 2
- Fatty Acid Degradation: 1, 3
- Selenoamino acid metabolism: 1, 2
- glycerol degradation I: 1, 2
- Peptidoglycan Metabolism: 1, 2
- Synthesis and degradation of ketone bodies: 1, 2
- Purine and Pyrimidine Biosynthesis: 1, 2
- superoxide radicals degradation: 1, 2
- Oxidoreduction of electron transfer metabolites: 1, 4
- rubber biosynthesis: 1, 2
- glycerol degradation V: 1, 3
- Tyrosine metabolism: 1, 2
- Thiamine metabolism: 1, 2
- Transport, Peroxisomal: 1, 2
- acetoin degradation: 1, 2
- Selenocompound metabolism: 1, 1
- Caprolactam degradation: 1, 2
- Nucleotide Metabolism: 1, 2
- beta-Alanine metabolism: 1, 2
- Aminobenzoate degradation: 1, 6
- 9-decynoate biosynthesis: 1, 2
- Cofactor and Prosthetic Group Metabolism: 1, 4
- sedoheptulose bisphosphate bypass: 1, 6
- Phenylalanine metabolism: 1, 4
- biotin biosynthesis I: 1, 2
- pyruvate fermentation to acetate and lactate I: 1, 6
- S-methyl-5'-thioadenosine degradation III: 1, 2
- coenzyme B/coenzyme M regeneration III (coenzyme F420-dependent): 1, 4
- bis(tungstenpterin) cofactor biosynthesis: 1, 4
- ATP biosynthesis: 1, 8
- Entner-Doudoroff pathway III (semi-phosphorylative): 1, 2
- thioredoxin pathway: 1, 4
- glycogen degradation I: 1, 2
- thiazole component of thiamine diphosphate biosynthesis I: 1, 1
- Transport, Nuclear: 1, 0
- aminopropanol phosphate biosynthesis II: 1, 0
- Transport, Golgi Apparatus: 1, 0
- L-lysine degradation VII: 1, 0
- Citric Acid Cycle: 1, 0
- superpathway of (Kdo)2-lipid A biosynthesis: 1, 0
- Valine, leucine, and isoleucine metabolism: 1, 0
- L-lysine biosynthesis I: 1, 0
- Teichoic acid biosynthesis: 1, 0
- L-glutamate degradation V (via hydroxyglutarate): 1, 0
- NAD de novo biosynthesis IV (anaerobic): 1, 0
- L-isoleucine degradation I: 1, 0
- Fatty acid synthesis: 1, 0
- L-lysine degradation VI: 1, 0

Biomass reaction GramNegativeBiomass: 0.0121667 DNA + 0.544167 Protein + 0.191167 mRNA + 0.00160004 CoA + 0.00160004 ACP + 0.00160004 NAD + 0.00160004 NADP + 0.00160004 K+ + 0.00160004 Mg + 0.00160004 fe3 + 0.00160004 Ca2+ + 0.00160004 Cl- + 0.00160004 Co2+ + 0.00160004 Cu2+ + 0.00160004 FAD + 0.00160004 Fe2+ + 0.00160004 Mn2+ + 0.00160004 Sulfate + 0.00160004 Zn2+ + 0.00160004 Pyridoxal phosphate + 0.00160004 Riboflavin + 0.00160004 S-Adenosyl-L-methionine + 0.00160004 10-Formyltetrahydrofolate + 0.00160004 Tetrahydrofolate + 0.00160004 5-Methyltetrahydrofolate + 0.00160004 GSH + 0.00160004 Heme + 0.00160004 Siroheme + 0.00160004 Spermidine + 0.00160004 Putrescine + 0.00160004 TPP + 0.00160004 Ubiquinone-8 + 0.00160004 2-Demethylmenaquinone 8 + 0.00160004 Menaquinone 8 + 0.00160004 Calomide + 0.0248035 Stearoylcardiolipin (B. subtilis) + 0.0248035 Phosphatidylglycerol dioctadecanoyl + 0.0248035 phosphatidylethanolamine dioctadecanoyl + 0.0320793 Lauroyl-KDO2-lipid IV(A) + 0.0320793 Bactoprenyl diphosphate + 0.0320793 Peptidoglycan polymer (n subunits) + 40 ATP + 40 H2O => 0.00160004 apo-ACP + 39.9984 Phosphate + 0.00160004 Dimethylbenzimidazole + 0.00160004 Cobinamide + 0.0320793 Peptidoglycan polymer (n-1 subunits) + 40 ADP + 40 H+ + Biomass